One subsystem of Path2Models BMID000000142128, a genome-scale metabolic model of Chlamydia psittaci 01DC12: 2 reactions and 2 genes.
The model assigns no subsystems; reactions are grouped by the KEGG pathway of their KEGG reaction, so a group may be only a fragment of its pathway. Arrows are two-way because the pipeline did not curate directions.

1. ATP:L-aspartate 4-phosphotransferase, EC 2.7.2.4
   ATP + L-aspartate(1-) <=> 4-phosphonato-L-aspartic acid(2-) + ADP  (intracellular)
   Genes: BN356_6991

2. L-Aspartate-4-semialdehyde:NADP+ oxidoreductase (phosphorylating), EC 1.2.1.11
   H(+) + 4-phosphonato-L-aspartic acid(2-) + NADPH <=> L-aspartate 4-semialdehyde + NADP(+) + phosphate  (intracellular)
   Genes: BN356_7001

Genes: BN356_6991, BN356_7001

Subsystem: Cysteine and methionine metabolism